Pathway: Carbon metabolism - Xanthomonas theicola
KEGG pathway xth01200
Organism: Xanthomonas theicola (Prokaryotes > Bacteria > other Gammaproteobacteria > Xanthomonas)
The steps and any description are KEGG's general ones. This genome's genes are matched to them by orthology.
Only part of this genome's gene assignments is listed here.
Class: Pathway map

## Pentose phosphate pathway (Pentose phosphate cycle) (module M00004, complete in this genome)
Step 1: beta-D-Glucose 6-phosphate => D-Glucono-1,5-lactone 6-phosphate. beta-D-Glucose 6-phosphate + NADP+ <=> D-Glucono-1,5-lactone 6-phosphate + NADPH + H+ (R02736, EC 1.1.1.363, 1.1.1.49). Catalysed by glucose-6-phosphate 1-dehydrogenase: zwf (G4Q83_12890). Alternatively: beta-D-Glucose 6-phosphate + NAD+ <=> D-Glucono-1,5-lactone 6-phosphate + NADH + H+ (R10907, EC 1.1.1.363). Catalysed by glucose-6-phosphate 1-dehydrogenase: zwf.
Step 2: D-Glucono-1,5-lactone 6-phosphate => 6-Phospho-D-gluconate. D-Glucono-1,5-lactone 6-phosphate + H2O <=> 6-Phospho-D-gluconate (R02035, EC 3.1.1.31). Catalysed by 6-phosphogluconolactonase: G4Q83_12900.
Step 3: 6-Phospho-D-gluconate => D-Ribulose 5-phosphate. 6-Phospho-D-gluconate + NADP+ <=> D-Ribulose 5-phosphate + CO2 + NADPH + H+ (R01528, EC 1.1.1.44). Catalysed by 6-phosphogluconate dehydrogenase: gnd (G4Q83_17080). Alternatively: 6-Phospho-D-gluconate + NAD+ <=> D-Ribulose 5-phosphate + CO2 + NADH + H+ (R10221, EC 1.1.1.343). Catalysed by 6-phosphogluconate dehydrogenase: gnd.
Step 4: D-Ribulose 5-phosphate <=> D-Xylulose 5-phosphate (R01529, EC 5.1.3.1). Catalysed by ribulose-phosphate 3-epimerase: G4Q83_16910.
Step 5: From the product of step 3: D-Ribulose 5-phosphate <=> D-Ribose 5-phosphate. D-Ribose 5-phosphate <=> D-Ribulose 5-phosphate (R01056, EC 5.3.1.6). Catalysed by ribose 5-phosphate isomerase A: rpiA (G4Q83_03910).
Step 6: D-Ribose 5-phosphate + D-Xylulose 5-phosphate <=> Sedoheptulose 7-phosphate + D-Glyceraldehyde 3-phosphate. Sedoheptulose 7-phosphate + D-Glyceraldehyde 3-phosphate <=> D-Ribose 5-phosphate + D-Xylulose 5-phosphate (R01641, EC 2.2.1.1). Catalysed by transketolase: tkt (G4Q83_10905).
Step 7: Sedoheptulose 7-phosphate + D-Glyceraldehyde 3-phosphate <=> D-Erythrose 4-phosphate + D-Fructose 6-phosphate (R08575, EC 2.2.1.2). Catalysed by transaldolase: G4Q83_22045.
Step 8: D-Erythrose 4-phosphate + D-Xylulose 5-phosphate <=> D-Fructose 6-phosphate + D-Glyceraldehyde 3-phosphate. D-Fructose 6-phosphate + D-Glyceraldehyde 3-phosphate <=> D-Erythrose 4-phosphate + D-Xylulose 5-phosphate (R01067, EC 2.2.1.1). Catalysed by transketolase: tkt.
Step 9: D-Fructose 6-phosphate <=> alpha-D-Glucose 6-phosphate. alpha-D-Glucose 6-phosphate <=> D-Fructose 6-phosphate (R13199, EC 5.3.1.9). Catalysed by glucose-6-phosphate isomerase: pgi (G4Q83_08025).
Step 10: alpha-D-Glucose 6-phosphate <=> beta-D-Glucose 6-phosphate (R02739, EC 5.3.1.9). Catalysed by glucose-6-phosphate isomerase: pgi.

## Glycolysis (Embden-Meyerhof pathway), glucose => pyruvate (module M00001, complete in this genome)
Step 1: alpha-D-Glucose => alpha-D-Glucose 6-phosphate. ATP + alpha-D-Glucose <=> ADP + alpha-D-Glucose 6-phosphate (R01786, EC 2.7.1.2). Catalysed by glucokinase: G4Q83_03385, G4Q83_12895.
Step 2: alpha-D-Glucose 6-phosphate <=> D-Fructose 6-phosphate. Reaction R13199 (pgi), as in step 9 of module M00004.
Step 3: D-Fructose 6-phosphate => D-Fructose 1,6-bisphosphate. ATP + D-Fructose 6-phosphate <=> ADP + D-Fructose 1,6-bisphosphate (R00756, EC 2.7.1.11). Catalysed by ATP-dependent phosphofructokinase / diphosphate-dependent phosphofructokinase: G4Q83_16055.
Step 4: D-Fructose 1,6-bisphosphate <=> Glycerone phosphate + D-Glyceraldehyde 3-phosphate (R01068, EC 4.1.2.13). Catalysed by fructose-bisphosphate aldolase, class I: G4Q83_10825.
Step 5: Glycerone phosphate <=> D-Glyceraldehyde 3-phosphate. D-Glyceraldehyde 3-phosphate <=> Glycerone phosphate (R01015, EC 5.3.1.1). Catalysed by triosephosphate isomerase (TIM): G4Q83_02160.
Step 6: D-Glyceraldehyde 3-phosphate <=> 3-Phospho-D-glyceroyl phosphate. D-Glyceraldehyde 3-phosphate + Orthophosphate + NAD+ <=> 3-Phospho-D-glyceroyl phosphate + NADH + H+ (R01061, EC 1.2.1.12). Catalysed by glyceraldehyde 3-phosphate dehydrogenase (phosphorylating): gap (G4Q83_15080).
Step 7: 3-Phospho-D-glyceroyl phosphate <=> 3-Phospho-D-glycerate. ATP + 3-Phospho-D-glycerate <=> ADP + 3-Phospho-D-glyceroyl phosphate (R01512, EC 2.7.2.3). Catalysed by phosphoglycerate kinase: G4Q83_15045.
Step 8: 3-Phospho-D-glycerate <=> 2-Phospho-D-glycerate. 2-Phospho-D-glycerate <=> 3-Phospho-D-glycerate (R01518, EC 5.4.2.11). Catalysed by 2,3-bisphosphoglycerate-dependent phosphoglycerate mutase: gpmA (G4Q83_04430).
Step 9: 2-Phospho-D-glycerate <=> Phosphoenolpyruvate. 2-Phospho-D-glycerate <=> Phosphoenolpyruvate + H2O (R00658, EC 4.2.1.11). Catalysed by enolase 1/2/3: eno (G4Q83_11700).
Step 10: Phosphoenolpyruvate => Pyruvate. ATP + Pyruvate <=> ADP + Phosphoenolpyruvate (R00200, EC 2.7.1.40). Catalysed by pyruvate kinase: pyk (G4Q83_15030).

## Citrate cycle (TCA cycle, Krebs cycle) (module M00009, complete in this genome)
Step 1: Acetyl-CoA + Oxaloacetate <=> Citrate. Citrate + CoA <=> Acetyl-CoA + H2O + Oxaloacetate (R00351, EC 2.3.3.1, 2.3.3.5). Catalysed by citrate synthase: G4Q83_09020, G4Q83_11085; 2-methylcitrate synthase: prpC (G4Q83_09005).
Step 2: Citrate => Isocitrate. Citrate <=> cis-Aconitate + H2O (R01325, EC 4.2.1.3). Catalysed by aconitate hydratase: acnA (G4Q83_04825); aconitate hydratase 2 / 2-methylisocitrate dehydratase: acnB (G4Q83_04840). Then: Isocitrate <=> cis-Aconitate + H2O (R01900, EC 4.2.1.3). Catalysed by aconitate hydratase: acnA; aconitate hydratase 2 / 2-methylisocitrate dehydratase: acnB. Alternatively: Citrate <=> Isocitrate (R01324, EC 4.2.1.3). Catalysed by aconitate hydratase: acnA; aconitate hydratase 2 / 2-methylisocitrate dehydratase: acnB.
Step 3: Isocitrate => 2-Oxoglutarate. Isocitrate + NADP+ <=> Oxalosuccinate + NADPH + H+ (R01899, EC 1.1.1.42). Catalysed by isocitrate dehydrogenase: G4Q83_19875. Then: Oxalosuccinate <=> 2-Oxoglutarate + CO2 (R00268, EC 1.1.1.42). Catalysed by isocitrate dehydrogenase: G4Q83_19875. Alternatively: Isocitrate + NADP+ <=> 2-Oxoglutarate + CO2 + NADPH + H+ (R00267, EC 1.1.1.42). Catalysed by isocitrate dehydrogenase: G4Q83_19875. Alternatively: Isocitrate + NAD+ <=> 2-Oxoglutarate + CO2 + NADH + H+ (R00709, EC 1.1.1.41). Catalysed by isocitrate dehydrogenase (NAD+): G4Q83_14510.
Step 4: 2-Oxoglutarate + Enzyme N6-(lipoyl)lysine => [Dihydrolipoyllysine-residue succinyltransferase] S-succinyldihydrolipoyllysine. 2-Oxoglutarate + Thiamin diphosphate <=> 3-Carboxy-1-hydroxypropyl-ThPP + CO2 (R00621, EC 1.2.4.2). Catalysed by 2-oxoglutarate dehydrogenase E1 component: G4Q83_10500. Then: 3-Carboxy-1-hydroxypropyl-ThPP + Enzyme N6-(lipoyl)lysine <=> [Dihydrolipoyllysine-residue succinyltransferase] S-succinyldihydrolipoyllysine + Thiamin diphosphate (R03316, EC 1.2.4.2). Catalysed by 2-oxoglutarate dehydrogenase E1 component: G4Q83_10500. Alternatively: 2-Oxoglutarate + Enzyme N6-(lipoyl)lysine <=> [Dihydrolipoyllysine-residue succinyltransferase] S-succinyldihydrolipoyllysine + CO2 (R01700, EC 1.2.4.2). Catalysed by 2-oxoglutarate dehydrogenase E1 component: G4Q83_10500.
Step 5: [Dihydrolipoyllysine-residue succinyltransferase] S-succinyldihydrolipoyllysine => Succinyl-CoA + Enzyme N6-(dihydrolipoyl)lysine. Succinyl-CoA + Enzyme N6-(dihydrolipoyl)lysine <=> CoA + [Dihydrolipoyllysine-residue succinyltransferase] S-succinyldihydrolipoyllysine (R02570, EC 2.3.1.61). Catalysed by 2-oxoglutarate dehydrogenase E2 component (dihydrolipoamide succinyltransferase): sucB (G4Q83_10505).
Step 6: Enzyme N6-(dihydrolipoyl)lysine => Enzyme N6-(lipoyl)lysine. Enzyme N6-(dihydrolipoyl)lysine + NAD+ <=> Enzyme N6-(lipoyl)lysine + NADH + H+ (R07618, EC 1.8.1.4). Catalysed by dihydrolipoyl dehydrogenase: lpdA (G4Q83_02690), lpdA (G4Q83_10510).
Step 7: Succinyl-CoA <=> Succinate. ATP + Succinate + CoA <=> ADP + Orthophosphate + Succinyl-CoA (R00405, EC 6.2.1.5). Catalysed by succinyl-CoA synthetase alpha subunit: sucD (G4Q83_21200); succinyl-CoA synthetase beta subunit: sucC (G4Q83_21195).
Step 8: Succinate <=> Fumarate. Quinone + Succinate <=> Hydroquinone + Fumarate (R02164, EC 1.3.5.1). Catalysed by succinate dehydrogenase flavoprotein subunit: G4Q83_12860; succinate dehydrogenase iron-sulfur subunit: G4Q83_12855; succinate dehydrogenase cytochrome b subunit: sdhC (G4Q83_12870); succinate dehydrogenase membrane anchor subunit: sdhD (G4Q83_12865).
Step 9: Fumarate <=> (S)-Malate. (S)-Malate <=> Fumarate + H2O (R01082, EC 4.2.1.2). Catalysed by fumarate hydratase, class I: G4Q83_05955; fumarate hydratase, class II: G4Q83_10480.
Step 10: (S)-Malate <=> Oxaloacetate. (S)-Malate + NAD+ <=> Oxaloacetate + NADH + H+ (R00342, EC 1.1.1.37). Catalysed by malate dehydrogenase: G4Q83_14760.

## Methylcitrate cycle (module M00982, complete in this genome)
Step 1: Oxaloacetate + Propanoyl-CoA <=> 2-Methylcitrate. 2-Methylcitrate + CoA <=> Propanoyl-CoA + Oxaloacetate + H2O (R00931, EC 2.3.3.5). Catalysed by 2-methylcitrate synthase: prpC.
Step 2: 2-Methylcitrate => 2-Methyl-trans-aconitate. 2-Methylcitrate <=> 2-Methyl-trans-aconitate + H2O (R11263, EC 4.2.1.117). Catalysed by 2-methylcitrate dehydratase (2-methyl-trans-aconitate forming): acnD (G4Q83_09000).
Step 3: 2-Methyl-trans-aconitate <=> (Z)-But-2-ene-1,2,3-tricarboxylate (R11264, EC 5.3.3.-). Catalysed by 2-methylaconitate isomerase: prpF (G4Q83_09940).
Step 4: (Z)-But-2-ene-1,2,3-tricarboxylate <=> (2S,3R)-3-Hydroxybutane-1,2,3-tricarboxylate. (2S,3R)-3-Hydroxybutane-1,2,3-tricarboxylate <=> (Z)-But-2-ene-1,2,3-tricarboxylate + H2O (R04425, EC 4.2.1.99). Catalysed by aconitate hydratase 2 / 2-methylisocitrate dehydratase: acnB; aconitate hydratase A / 2-methylisocitrate dehydratase: acnA.
Step 5: (2S,3R)-3-Hydroxybutane-1,2,3-tricarboxylate <=> Succinate. (2S,3R)-3-Hydroxybutane-1,2,3-tricarboxylate <=> Pyruvate + Succinate (R00409, EC 4.1.3.30). Catalysed by methylisocitrate lyase: prpB (G4Q83_09015).
Step 6: Succinate <=> Fumarate. Reaction R02164 (G4Q83_12860, G4Q83_12855, sdhC, sdhD), as in step 8 of module M00009.
Step 7: Fumarate <=> (S)-Malate. Reaction R01082 (G4Q83_05955, G4Q83_10480), as in step 9 of module M00009.
Step 8: (S)-Malate <=> Oxaloacetate. Reaction R00342 (G4Q83_14760), as in step 10 of module M00009.

## Entner-Doudoroff pathway, glucose-6P => glyceraldehyde-3P + pyruvate (module M00008, complete in this genome)
Step 1: beta-D-Glucose 6-phosphate => D-Glucono-1,5-lactone 6-phosphate. Reaction R02736 (zwf), as in step 1 of module M00004.
Step 2: D-Glucono-1,5-lactone 6-phosphate => 6-Phospho-D-gluconate. Reaction R02035 (G4Q83_12900), as in step 2 of module M00004.
Step 3: 6-Phospho-D-gluconate => 2-Dehydro-3-deoxy-6-phospho-D-gluconate. 6-Phospho-D-gluconate <=> 2-Dehydro-3-deoxy-6-phospho-D-gluconate + H2O (R02036, EC 4.2.1.12). Catalysed by phosphogluconate dehydratase: G4Q83_12905.
Step 4: 2-Dehydro-3-deoxy-6-phospho-D-gluconate <=> D-Glyceraldehyde 3-phosphate + Pyruvate (R05605, EC 4.1.2.14). Catalysed by 2-dehydro-3-deoxyphosphogluconate aldolase / (4S)-4-hydroxy-2-oxoglutarate aldolase: G4Q83_12910.

## Glycine cleavage system (module M00621, complete in this genome)
Step 1: Glycine + Lipoylprotein <=> [Protein]-S8-aminomethyldihydrolipoyllysine + CO2 (R03425, EC 1.4.4.2). Catalysed by glycine cleavage system P protein (glycine dehydrogenase): gcvP (G4Q83_00775).
Step 2: [Protein]-S8-aminomethyldihydrolipoyllysine + Tetrahydrofolate <=> Dihydrolipoylprotein + 5,10-Methylenetetrahydrofolate + Ammonia (R04125, EC 2.1.2.10). Catalysed by glycine cleavage system T protein (aminomethyltransferase): gcvT (G4Q83_03440).
Step 3: Dihydrolipoylprotein => Lipoylprotein. Dihydrolipoylprotein + NAD+ <=> Lipoylprotein + NADH + H+ (R03815, EC 1.8.1.4). Catalysed by dihydrolipoyl dehydrogenase: lpdA.
Step 4: From the substrate of step 2: Glycine + Tetrahydrofolate => Ammonia + 5,10-Methylenetetrahydrofolate. Glycine + Tetrahydrofolate + NAD+ <=> 5,10-Methylenetetrahydrofolate + Ammonia + CO2 + NADH + H+ (R01221, EC 1.4.1.27). Catalysed by glycine cleavage system P protein (glycine dehydrogenase): gcvP; dihydrolipoyl dehydrogenase: lpdA; glycine cleavage system T protein (aminomethyltransferase): gcvT; glycine cleavage system H protein: gcvH (G4Q83_03445).

## Reductive pentose phosphate cycle (Calvin cycle) (module M00165, partly present)
Step 1: CO2 + D-Ribulose 1,5-bisphosphate => 3-Phospho-D-glycerate. Reaction R00024.
Step 2: 3-Phospho-D-glycerate <=> 3-Phospho-D-glyceroyl phosphate. Reaction R01512 (G4Q83_15045), as in step 7 of module M00001.
Step 3: 3-Phospho-D-glyceroyl phosphate <=> D-Glyceraldehyde 3-phosphate. Reaction R01061 (gap), as in step 6 of module M00001.
Step 4: D-Glyceraldehyde 3-phosphate <=> Glycerone phosphate. Reaction R01015 (G4Q83_02160), as in step 5 of module M00001.
Step 5: D-Glyceraldehyde 3-phosphate + Glycerone phosphate <=> D-Fructose 1,6-bisphosphate. Reaction R01068 (G4Q83_10825), as in step 4 of module M00001.
Step 6: D-Fructose 1,6-bisphosphate => D-Fructose 6-phosphate. D-Fructose 1,6-bisphosphate + H2O <=> D-Fructose 6-phosphate + Orthophosphate (R00762, EC 3.1.3.11). Catalysed by fructose-1,6-bisphosphatase I: G4Q83_17170.
Step 7: D-Fructose 6-phosphate + D-Glyceraldehyde 3-phosphate <=> D-Erythrose 4-phosphate + D-Xylulose 5-phosphate. Reaction R01067 (tkt), as in step 8 of module M00004.
Step 8: D-Erythrose 4-phosphate + Glycerone phosphate => Sedoheptulose 1,7-bisphosphate. Sedoheptulose 1,7-bisphosphate <=> Glycerone phosphate + D-Erythrose 4-phosphate (R01829, EC 4.1.2.13). Catalysed by fructose-bisphosphate aldolase, class I: G4Q83_10825.
Step 9: From the product of step 7: D-Erythrose 4-phosphate + D-Fructose 6-phosphate <=> Sedoheptulose 7-phosphate + D-Glyceraldehyde 3-phosphate. Reaction R08575 (G4Q83_22045), as in step 7 of module M00004.
Step 10: From the product of step 8: Sedoheptulose 1,7-bisphosphate => Sedoheptulose 7-phosphate. Reaction R01845.
Step 11: Sedoheptulose 7-phosphate + D-Glyceraldehyde 3-phosphate <=> D-Ribose 5-phosphate + D-Xylulose 5-phosphate. Reaction R01641 (tkt), as in step 6 of module M00004.
Step 12: D-Ribose 5-phosphate <=> D-Ribulose 5-phosphate. Reaction R01056 (rpiA), as in step 5 of module M00004.
Step 13: From the product of step 11: D-Xylulose 5-phosphate <=> D-Ribulose 5-phosphate. Reaction R01529 (G4Q83_16910), as in step 4 of module M00004.
Step 14: D-Ribulose 5-phosphate => D-Ribulose 1,5-bisphosphate. Reaction R01523.

## Serine biosynthesis, glycerate-3P => serine (module M00020, partly present)
Step 1: 3-Phospho-D-glycerate => 3-Phosphonooxypyruvate. 3-Phospho-D-glycerate + NAD+ <=> 3-Phosphonooxypyruvate + NADH + H+ (R01513, EC 1.1.1.95). Catalysed by D-3-phosphoglycerate dehydrogenase / 2-oxoglutarate reductase: serA (G4Q83_07765).
Step 2: 3-Phosphonooxypyruvate => O-Phospho-L-serine. O-Phospho-L-serine + 2-Oxoglutarate <=> 3-Phosphonooxypyruvate + L-Glutamate (R04173, EC 2.6.1.52). Catalysed by phosphoserine aminotransferase: serC (G4Q83_05610).
Step 3: O-Phospho-L-serine => L-Serine. Reaction R00582.

## C4-dicarboxylic acid cycle, NADP - malic enzyme type (module M00172, partly present)
Step 1: Phosphoenolpyruvate => Oxaloacetate. Orthophosphate + Oxaloacetate <=> H2O + Phosphoenolpyruvate + CO2 (R00345, EC 4.1.1.31). Catalysed by phosphoenolpyruvate carboxylase: ppc (G4Q83_02495).
Step 2: Oxaloacetate <=> (S)-Malate. Reaction R00343.
Step 3: (S)-Malate <=> Pyruvate + CO2. (S)-Malate + NADP+ <=> Pyruvate + CO2 + NADPH + H+ (R00216, EC 1.1.1.40). Catalysed by malate dehydrogenase (oxaloacetate-decarboxylating)(NADP+): G4Q83_03205.
Step 4: Pyruvate => Phosphoenolpyruvate. Reaction R00206.

## Further reactions
* Acetyl-CoA => Malonyl-CoA. ATP + Acetyl-CoA + HCO3- <=> ADP + Orthophosphate + Malonyl-CoA (R00742, EC 6.4.1.2). Catalysed by acetyl-CoA carboxylase, biotin carboxylase subunit: accC (G4Q83_00490); acetyl-CoA carboxylase carboxyl transferase subunit alpha: G4Q83_13460; acetyl-CoA carboxylase carboxyl transferase subunit beta: G4Q83_02070.
* 3-Hydroxypropionyl-CoA => Propenoyl-CoA. 3-Hydroxypropionyl-CoA <=> Propenoyl-CoA + H2O (R03045, EC 4.2.1.17). Catalysed by 3-hydroxyacyl-CoA dehydrogenase / enoyl-CoA hydratase / 3-hydroxybutyryl-CoA epimerase: G4Q83_08430.
* Crotonoyl-CoA <=> (S)-3-Hydroxybutanoyl-CoA. (S)-3-Hydroxybutanoyl-CoA <=> Crotonoyl-CoA + H2O (R03026, EC 4.2.1.150, 4.2.1.17). Catalysed by short-chain-enoyl-CoA hydratase: G4Q83_13065; 3-hydroxyacyl-CoA dehydrogenase / enoyl-CoA hydratase / 3-hydroxybutyryl-CoA epimerase: G4Q83_08430.
* (S)-3-Hydroxybutanoyl-CoA <=> Acetoacetyl-CoA. (S)-3-Hydroxybutanoyl-CoA + NAD+ <=> Acetoacetyl-CoA + NADH + H+ (R01975, EC 1.1.1.35). Catalysed by 3-hydroxyacyl-CoA dehydrogenase / enoyl-CoA hydratase / 3-hydroxybutyryl-CoA epimerase: G4Q83_08430; 3-hydroxyacyl-CoA dehydrogenase: G4Q83_08215.
* Acetoacetyl-CoA <=> Acetyl-CoA. 2 Acetyl-CoA <=> CoA + Acetoacetyl-CoA (R00238, EC 2.3.1.9). Catalysed by acetyl-CoA C-acetyltransferase: G4Q83_00700, G4Q83_18840.
* Pyruvate => Phosphoenolpyruvate. ATP + Pyruvate + H2O <=> AMP + Phosphoenolpyruvate + Orthophosphate (R00199, EC 2.7.9.2). Catalysed by pyruvate, water dikinase: ppsA (G4Q83_07805).
* Acetoacetyl-CoA <=> (R)-3-Hydroxybutanoyl-CoA. (R)-3-Hydroxybutanoyl-CoA + NADP+ <=> Acetoacetyl-CoA + NADPH + H+ (R01977, EC 1.1.1.36). Catalysed by acetoacetyl-CoA reductase: phbB (G4Q83_03110), phbB (G4Q83_11205).
* Hydrogen peroxide => Oxygen. 2 Hydrogen peroxide <=> Oxygen + 2 H2O (R00009, EC 1.11.1.6). Catalysed by catalase: G4Q83_00760, G4Q83_18680.
* Glycine => L-Serine. 5,10-Methylenetetrahydrofolate + Glycine + H2O <=> Tetrahydrofolate + L-Serine (R00945, EC 2.1.2.1). Catalysed by glycine hydroxymethyltransferase: G4Q83_14005.
* Acetate => Acetyl-CoA. ATP + Acetate + CoA <=> AMP + Diphosphate + Acetyl-CoA (R00235, EC 6.2.1.1). Catalysed by acetyl-CoA synthetase: acs (G4Q83_16495).
* 10-Formyltetrahydrofolate => 5,10-Methenyltetrahydrofolate. 5,10-Methenyltetrahydrofolate + H2O <=> 10-Formyltetrahydrofolate + H+ (R01655, EC 3.5.4.9). Catalysed by methylenetetrahydrofolate dehydrogenase (NADP+) / methenyltetrahydrofolate cyclohydrolase: folD (G4Q83_10980).
* 5,10-Methenyltetrahydrofolate => 5,10-Methylenetetrahydrofolate. 5,10-Methylenetetrahydrofolate + NADP+ <=> 5,10-Methenyltetrahydrofolate + NADPH (R01220, EC 1.5.1.5). Catalysed by methylenetetrahydrofolate dehydrogenase (NADP+) / methenyltetrahydrofolate cyclohydrolase: folD.
* 5,10-Methylenetetrahydrofolate => 5-Methyltetrahydrofolate. 5-Methyltetrahydrofolate + NAD+ <=> 5,10-Methylenetetrahydrofolate + NADH + H+ (R07168, EC 1.5.1.54). Catalysed by methylenetetrahydrofolate reductase (NADH): metF (G4Q83_13740).
* O-Acetyl-L-serine + Hydrogen sulfide => L-Cysteine. O-Acetyl-L-serine + Hydrogen sulfide <=> L-Cysteine + Acetate (R00897, EC 2.5.1.47). Catalysed by cysteine synthase: G4Q83_02900, cysK (G4Q83_10815).
* D-Ribose 5-phosphate <=> 5-Phospho-alpha-D-ribose 1-diphosphate. ATP + D-Ribose 5-phosphate <=> AMP + 5-Phospho-alpha-D-ribose 1-diphosphate (R01049, EC 2.7.6.1). Catalysed by ribose-phosphate pyrophosphokinase: G4Q83_00100.
* Pyruvate => Acetyl-CoA. Pyruvate + CoA + NAD+ <=> Acetyl-CoA + CO2 + NADH + H+ (R00209, EC 1.2.1.104). Catalysed by pyruvate dehydrogenase E1 component: aceE (G4Q83_15255); dihydrolipoyl dehydrogenase: lpdA; pyruvate dehydrogenase E2 component (dihydrolipoyllysine-residue acetyltransferase): aceF (G4Q83_02685).
* Crotonoyl-CoA => Butanoyl-CoA. Butanoyl-CoA + NAD+ <=> Crotonoyl-CoA + NADH + H+ (R01171, EC 1.3.1.44). Catalysed by enoyl-[acyl-carrier protein] reductase / trans-2-enoyl-CoA reductase (NAD+): G4Q83_15685.
* 2-Oxoglutarate => Succinyl-CoA. 2-Oxoglutarate + CoA + NAD+ <=> Succinyl-CoA + CO2 + NADH + H+ (R08549, EC 1.2.1.105). Catalysed by 2-oxoglutarate dehydrogenase E1 component: G4Q83_10500; dihydrolipoyl dehydrogenase: lpdA; 2-oxoglutarate dehydrogenase E2 component (dihydrolipoamide succinyltransferase): sucB.
* alpha-D-Glucose 6-phosphate <=> beta-D-Fructose 6-phosphate (R02740, EC 5.3.1.9). Catalysed by glucose-6-phosphate isomerase: pgi.
* L-Serine => Ammonia + Pyruvate. L-Serine <=> Pyruvate + Ammonia (R00220, EC 4.3.1.17, 4.3.1.19). Catalysed by L-serine dehydratase: G4Q83_03645; threonine dehydratase: G4Q83_16755, G4Q83_19795.
* D-Gluconic acid => 6-Phospho-D-gluconate. ATP + D-Gluconic acid <=> ADP + 6-Phospho-D-gluconate (R01737, EC 2.7.1.12). Catalysed by gluconokinase: G4Q83_16600.
* Formaldehyde => Formate. S-Formylglutathione + H2O <=> Formate + Glutathione (R00527, EC 3.1.2.12). Catalysed by S-formylglutathione hydrolase: fghA (G4Q83_19140).
* Formaldehyde => Formate. Glutathione + Formaldehyde <=> S-(Hydroxymethyl)glutathione (R06982, EC 4.4.1.22). Catalysed by S-(hydroxymethyl)glutathione synthase: gfa (G4Q83_19135).
* Formaldehyde => Formate. S-(Hydroxymethyl)glutathione + NAD+ <=> S-Formylglutathione + NADH + H+ (R06983, EC 1.1.1.284). Catalysed by S-(hydroxymethyl)glutathione dehydrogenase / alcohol dehydrogenase: G4Q83_19130.
* D-Glucono-1,5-lactone => D-Gluconic acid. D-Glucono-1,5-lactone + H2O <=> D-Gluconic acid (R01519, EC 3.1.1.17). Catalysed by gluconolactonase: G4Q83_16530.

## Modules complete in this genome
* Citrate cycle, first carbon oxidation, oxaloacetate => 2-oxoglutarate (M00010)
* Citrate cycle, second carbon oxidation, 2-oxoglutarate => oxaloacetate (M00011)
* Glycolysis, core module involving three-carbon compounds (M00002)
* Pentose phosphate pathway (Pentose phosphate cycle) (M00004)
* PRPP biosynthesis, ribose-5P => PRPP (M00005)
* Pentose phosphate pathway, oxidative phase, glucose-6P => ribulose-5P (M00006)
* Glycolysis (Embden-Meyerhof pathway), glucose => pyruvate (M00001)
* Pentose phosphate pathway, non-oxidative phase, fructose-6P => ribose-5P (M00007)
* Entner-Doudoroff pathway, glucose-6P => glyceraldehyde-3P + pyruvate (M00008)
* Citrate cycle (TCA cycle, Krebs cycle) (M00009)
* Glycine cleavage system (M00621)
* CAM (Crassulacean acid metabolism), dark (M00168)
* Pyruvate oxidation, pyruvate => acetyl-CoA (M00307)
* Methylcitrate cycle (M00982)
